One subsystem of Path2Models BMID000000141632, a genome-scale metabolic model of Vibrio fischeri (strain ATCC 700601 / ES114): 27 reactions and 26 genes.
The model assigns no subsystems; reactions are grouped by the KEGG pathway of their KEGG reaction, so a group may be only a fragment of its pathway. Arrows are two-way because the pipeline did not curate directions.

reaction | equation | compartment | EC | gene rule | PMID
5,10-Methylenetetrahydrofolate:dUMP C-methyltransferase | (6R)-5,10-methylenetetrahydrofolate + dUMP ⇌ dTMP + dihydrofolate(2-) | intracellular | 2.1.1.45 | VF_RS02340 [VF_0460] or MetaCyc_GIWP_477_MONOMER | -
5,6,7,8-tetrahydrofolate:NAD+ oxidoreductase | H(+) + NADH(2-) + dihydrofolate(2-) ⇌ (6S)-5,6,7,8-tetrahydrofolate + NAD(+) | intracellular | 1.5.1.3 | folA [VF_0284] | -
dihydrofolate:NAD+ oxidoreductase | H(+) + NADH(2-) + folate ⇌ dihydrofolate(2-) + NAD(+) | intracellular | 1.5.1.3 | folA [VF_0284] | -
5,6,7,8-tetrahydrofolate:NADP+ oxidoreductase | H(+) + dihydrofolate(2-) + NADPH ⇌ NADP(+) + (6S)-5,6,7,8-tetrahydrofolate | intracellular | 1.5.1.3 | folA [VF_0284] or MetaCyc_GIWP_280_MONOMER | -
dihydrofolate:NADP+ oxidoreductase | H(+) + NADPH + folate ⇌ dihydrofolate(2-) + NADP(+) | intracellular | 1.5.1.3 | folA [VF_0284] | -
5-methyltetrahydrofolate:NADP+ oxidoreductase | H(+) + (6R)-5,10-methylenetetrahydrofolate + NADPH ⇌ 5-methyltetrahydrofolate(2-) + NADP(+) | intracellular | 1.5.1.20, 1.7.99.5 | metF [VF_2309] | -
5-Methyltetrahydrofolate:L-homocysteine S-methyltransferase | L-methionine zwitterion + (6S)-5,6,7,8-tetrahydrofolate ⇌ homocysteine zwitterion + 5-methyltetrahydrofolate(2-) | intracellular | 2.1.1.13, 2.1.1.14 | metH [VF_0337] or metE [VF_1721] or MetaCyc_GIWP_343_MONOMER | -
5-methyltetrahydrofolate:NAD+ oxidoreductase | H(+) + NADH(2-) + (6R)-5,10-methylenetetrahydrofolate ⇌ 5-methyltetrahydrofolate(2-) + NAD(+) | intracellular | 1.5.1.20 | metF [VF_2309] or MetaCyc_GIWP_2434_MONOMER | -
5-methyltetrahydrofolate:ferredoxin oxidoreductase | 2 H(+) + 2 reduced ferredoxin + (6R)-5,10-methylenetetrahydrofolate ⇌ 2 oxidized ferredoxin + 5-methyltetrahydrofolate(2-) | intracellular | 1.5.7.1 | metF [VF_2309] | -
Trimethylsulfonium:tetrahydrofolate N-methyltransferase | H(+) + 5-methyltetrahydrofolate(2-) + dimethyl sulfide ⇌ trimethylsulfonium + (6S)-5,6,7,8-tetrahydrofolate | intracellular | 2.1.1.19 | - | -
10-Formyltetrahydrofolate:5'-phosphoribosylglycinamide formyltransferase | H(+) + N(2)-formyl-N(1)-(5-phospho-D-ribosyl)glycinamide(2-) + (6S)-5,6,7,8-tetrahydrofolate ⇌ 10-formyltetrahydrofolate(2-) + N(1)-(5-phospho-D-ribosyl)glycinamide(1-) | intracellular | 2.1.2.2 | purT [VF_1487] or purN [VF_1929] or VF_RS09335 [VF_1793] or purH [VF_2394] or MetaCyc_GIWP_2032_MONOMER | -
10-Formyltetrahydrofolate:5'-phosphoribosyl-5-amino-4-imidazolecarboxamide formyltransferase | 10-formyltetrahydrofolate(2-) + 5-amino-1-(5-phospho-D-ribosyl)imidazole-4-carboxamide(2-) ⇌ 5-formamido-1-(5-phospho-D-ribosyl)imidazole-4-carboxamide(2-) + (6S)-5,6,7,8-tetrahydrofolate | intracellular | 2.1.2.3 | purH [VF_2394] or purT [VF_1487] or VF_RS09335 [VF_1793] or purN [VF_1929] or MetaCyc_GIWP_2521_MONOMER | -
5,10-Methylenetetrahydrofolate:glycine hydroxymethyltransferase | (6R)-5,10-methylenetetrahydrofolate + H2O + glycine ⇌ L-serine + (6S)-5,6,7,8-tetrahydrofolate | intracellular | 2.1.2.1 | glyA [VF_0695] or gcvT [VF_A0700] or MetaCyc_GIWP_731_MONOMER | -
S-aminomethyldihydrolipoylprotein:(6S)-tetrahydrofolate aminomethyltransferase (ammonia-forming) | NH4(+) + dihydrolipoylprotein + (6R)-5,10-methylenetetrahydrofolate ⇌ (6S)-5,6,7,8-tetrahydrofolate + S(8)-aminomethyldihydrolipoylprotein | intracellular | 2.1.2.10 | gcvT [VF_A0700] or glyA [VF_0695] | -
10-Formyltetrahydrofolate amidohydrolase | H2O + 10-formyltetrahydrofolate(2-) ⇌ H(+) + formate + (6S)-5,6,7,8-tetrahydrofolate | intracellular | 3.5.1.10 | purU [VF_1714] or MetaCyc_GIWP_1811_MONOMER | -
Formate:tetrahydrofolate ligase (ADP-forming) | ATP + formate + (6S)-5,6,7,8-tetrahydrofolate ⇌ 10-formyltetrahydrofolate(2-) + ADP + phosphate | intracellular | 3.5.4.9, 6.3.4.3 | VF_RS09335 [VF_1793] or purT [VF_1487] or purN [VF_1929] or purH [VF_2394] or MetaCyc_GIWP_1896_MONOMER | -
5,10-Methenyltetrahydrofolate 5-hydrolase (decyclizing) | H2O + (6R)-5,10-methenyltetrahydrofolate ⇌ H(+) + 10-formyltetrahydrofolate(2-) | intracellular | 3.5.4.9, 6.3.4.3 | folD [VF_1770] or MetaCyc_GIWP_1872_MONOMER | -
10-Formyltetrahydrofolate:L-methionyl-tRNA N-formyltransferase | (6S)-5,6,7,8-tetrahydrofolate + N-formylmethionyl-tRNA(fMet) ⇌ 10-formyltetrahydrofolate(2-) + Met-tRNA(Met) | intracellular | 2.1.2.9 | fmt [VF_2544] | -
R04326 | H2O + N(1)-(5-phospho-D-ribosyl)glycinamide(1-) + (6R)-5,10-methenyltetrahydrofolate ⇌ 2 H(+) + N(2)-formyl-N(1)-(5-phospho-D-ribosyl)glycinamide(2-) + (6S)-5,6,7,8-tetrahydrofolate | intracellular | 2.1.2.2 | purT [VF_1487] or purN [VF_1929] | -
5,6,7,8-tetrahydrofolate:NAD+ oxidoreductase | 2 H(+) + 2 NADH(2-) + folate ⇌ (6S)-5,6,7,8-tetrahydrofolate + 2 NAD(+) | intracellular | 1.5.1.3 | folA [VF_0284] | -
5,10-methylenetetrahydrofolate:NAD+ oxidoreductase | (6R)-5,10-methylenetetrahydrofolate + NAD(+) ⇌ NADH(2-) + (6R)-5,10-methenyltetrahydrofolate | intracellular | 1.5.1.15, 1.5.1.5 | folD [VF_1770] or MetaCyc_GIWP_1872_MONOMER | -
5,10-methylenetetrahydrofolate:NADP+ oxidoreductase | (6R)-5,10-methylenetetrahydrofolate + NADP(+) ⇌ (6R)-5,10-methenyltetrahydrofolate + NADPH | intracellular | 1.5.1.5 | folD [VF_1770] or MetaCyc_GIWP_1872_MONOMER | -
5-Formyltetrahydrofolate cyclo-ligase (ADP-forming) | H(+) + ATP + 5-Formyltetrahydrofolate ⇌ H(+) + (6R)-5,10-methenyltetrahydrofolate + ADP + phosphate | intracellular | 6.3.3.2 | VF_RS10915 [VF_2104] | -
S-Aminomethyldihydrolipoylprotein:(6S)-tetrahydrofolate aminomethyltransferase (ammonia-forming) | H2O + (6R)-5,10-methenyltetrahydrofolate ⇌ H(+) + 5-Formyltetrahydrofolate | intracellular | 2.1.2.10 | gcvT [VF_A0700] | -
5,6,7,8-tetrahydrofolate:NADP+ oxidoreductase | 2 H(+) + 2 NADPH + folate ⇌ 2 NADP(+) + (6S)-5,6,7,8-tetrahydrofolate | intracellular | 1.5.1.3 | folA [VF_0284] | -
5-Formiminotetrahydrofolate:L-glutamate N-formiminotransferase | L-glutamate + 5-formimidoyltetrahydrofolate(2-) ⇌ N-formimidoyl-L-glutamate(1-) + (6S)-5,6,7,8-tetrahydrofolate | intracellular | 2.1.2.5, 4.3.1.4 | hutG [VF_A0452] | -
5,10-Methylenetetrahydrofolate:D-alanine 2-hydroxymethyltransferase | D-alanine zwitterion + (6R)-5,10-methylenetetrahydrofolate + H2O ⇌ 2-methylserine zwitterion + (6S)-5,6,7,8-tetrahydrofolate | intracellular | 2.1.2.7 | glyA [VF_0695] or gcvT [VF_A0700] | -

Genes: purT, purN, VF_RS09335, purH, MetaCyc_GIWP_2032_MONOMER, MetaCyc_GIWP_2521_MONOMER, VF_RS02340, MetaCyc_GIWP_477_MONOMER, glyA, gcvT, MetaCyc_GIWP_731_MONOMER, metH, metE, MetaCyc_GIWP_343_MONOMER, purU, MetaCyc_GIWP_1811_MONOMER, folA, MetaCyc_GIWP_280_MONOMER, metF, MetaCyc_GIWP_2434_MONOMER, folD, MetaCyc_GIWP_1872_MONOMER, VF_RS10915, fmt, MetaCyc_GIWP_1896_MONOMER, hutG

Subsystem: One carbon pool by folate